Path2Models BMID000000141720: Biosynthesis of ansamycins
Organism: Pseudoalteromonas atlantica (strain T6c / ATCC BAA-1087)
1 reaction and 1 gene.
The model assigns no subsystems; reactions are grouped by the KEGG pathway of their KEGG reaction, so a group may be only a fragment of its pathway. Arrows are two-way because the pipeline did not curate directions.

1. sedoheptulose-7-phosphate:D-glyceraldehyde-3-phosphate glycolaldehydetransferase (MNXR60191_i), EC 2.2.1.-, 2.2.1.1
   sedoheptulose 7-phosphate(2-) + 1-deoxy-1-imino-D-erythrose 4-phosphate <-> 3-amino-3-deoxy-D-fructose 6-phosphate + D-ribose 5-phosphate  (intracellular)
   Genes: Patl_3330
   KEGG R06590